One subsystem of RA11 (SystemsBioinformatics/pub-data), a genome-scale metabolic model of Pseudomonas putida KT2440: 8 reactions and 11 genes.

reaction | equation | compartment | EC | gene rule | PMID
phosphoglycerate kinase;3-phosphoglycerate kinase | ATP + 3-phospho-D-glycerate ⇌ ADP + 3-phospho-D-glyceroyl-phosphate | system | 2.7.2.3 | PP_4963 | -
glyceraldehyde-3-phosphate dehydrogenase;glyceraldehyde 3-phosphate dehydrogenase;NAD+-dependent glyceraldehyde-3-phosphate dehydrogenase;NAD-dependent glyceraldehyde-3-phosphate dehydrogenase | D-glyceraldehyde 3-phosphate + NAD+ + phosphate ⇌ 3-phospho-D-glyceroyl-phosphate + NADH + H+ | system | 1.2.1.12 | PP_1009 or PP_2149 | -
triosephosphate isomerase;triose-phosphate isomerase;D-glyceraldehyde-3-phosphate aldose-ketose-isomerase;triose phosphate isomerase | D-glyceraldehyde 3-phosphate ⇌ glycerone phosphate | system | 5.3.1.1 | PP_4715 | -
pyruvate carboxylase | ATP + hydrogencarbonate + pyruvate → ADP + oxaloacetate + H+ + phosphate | system | 6.4.1.1 | PP_5346 or PP_5347 | -
malate dehydrogenase;malate dehydrogenase (NAD);malate dehydrogenase (NAD-linked) | (S)-malate + NAD+ ⇌ NADH + oxaloacetate + H+ | system | 1.1.1.37 | PP_0654 | -
phosphoglucose isomerase;glucose-6-phosphate isomerase;Glucose-6-phosphate isomerase;glucose 6-phosphate isomerase;phosphohexose isomerase | D-glucose-6-phosphate ⇌ beta-D-fructofuranose 6-phosphate | system | 5.3.1.9 | PP_1808 or PP_4701 | -
enolase;phosphoglycerate enolase;phosphopyruvate hydratase | 2-phospho-D-glycerate ⇌ phosphoenolpyruvate + H2O | system | 4.2.1.11 | PP_1612 | -
fructose 1,6-bisphosphatase;fructose-1,6-bisphosphatase;fructose-1,6-biphosphate phosphatase | fructose 1,6-bisphosphate + H2O → beta-D-fructofuranose 6-phosphate + phosphate | system | 3.1.3.11 | PP_5040 | -

Subsystem: gluconeogenesis III